One subsystem of Path2Models BMID000000142821, a genome-scale metabolic model of Chlamydia trachomatis L2b/Ams2: 7 reactions and 4 genes.
The model assigns no subsystems; reactions are grouped by the KEGG pathway of their KEGG reaction, so a group may be only a fragment of its pathway. Arrows are two-way because the pipeline did not curate directions.

1. R07765, EC 1.3.1.93
   H(+) + NADH(2-) + (2E)-Octadecenoyl-[acp] <=> Octadecanoyl-[acyl-carrier protein] + NAD(+)  (intracellular)
   Genes: L2BAMS2_00105

2. R07764, EC 4.2.1.134
   H2O + (2E)-Octadecenoyl-[acp] <=> 3-Hydroxyoctadecanoyl-[acp]  (intracellular)
   Genes: L2BAMS2_00558

3. R07763, EC 1.1.1.100
   H(+) + 3-Oxostearoyl-[acp] + NADPH <=> 3-Hydroxyoctadecanoyl-[acp] + NADP(+)  (intracellular)
   Genes: L2BAMS2_00242

4. R07759, EC 1.1.1.-, 1.1.1.211, 1.1.1.330
   H(+) + 3-oxooctadecanoyl-CoA(4-) + NADPH <=> 3-hydroxyoctadecanoyl-CoA(4-) + NADP(+)  (intracellular)
   Genes: L2BAMS2_00242

5. R07762, EC 2.3.1.179, 2.3.1.199, 2.3.1.41
   CO(2) + 3-Oxostearoyl-[acp] + holo-[acyl-carrier protein] <=> carboxyacetyl-[acyl-carrier protein] + palmitoyl-[acyl-carrier protein]  (intracellular)
   Genes: L2BAMS2_00818

6. Stearoyl-CoA hydrolase, EC 3.1.2.2, 3.1.2.20
   H2O + stearoyl-CoA(4-) <=> H(+) + CoA + stearate  (intracellular)

7. Palmitoyl-CoA hydrolase, EC 3.1.2.2, 3.1.2.22
   H2O + palmitoyl-CoA <=> H(+) + palmitate + CoA  (intracellular)

Genes: L2BAMS2_00105, L2BAMS2_00558, L2BAMS2_00818, L2BAMS2_00242

Subsystem: Biosynthesis of unsaturated fatty acids